One subsystem of KBase model GCF_000182745.2, a genome-scale metabolic model of Komagataeibacter medellinensis NBRC 3288: 5 reactions and 4 genes.
The model file names no subsystems; reactions are grouped by the subsystem or pathway that their identifiers have in BiGG, VMH, KEGG or MetaCyc, so a group may be only a fragment of its pathway.

reaction | equation | compartment | EC | gene rule | PMID
ATP:propanoate adenylyltransferase | PPi + Propionyladenylate -> ATP + Propionate | cytosol | 6.2.1.1, 6.2.1.17 | GLX_RS00575 and GLX_RS15460 | -
Propanoate:CoA ligase (ADP-forming) | ATP + CoA + Propionate <-> ADP + Phosphate + Propionyl-CoA | cytosol | 6.2.1.13 | GLX_RS00575 and GLX_RS15460 | -
propanoyl-CoA:phosphate propanoyltransferase | Phosphate + Propionyl-CoA <-> CoA + Propionyl phosphate | cytosol | 2.3.1.-, 2.3.1.222, 2.3.1.8 | GLX_RS13270 | -
ATP:propanoate phosphotransferase | ATP + Propionate <-> ADP + Propionyl phosphate | cytosol | 2.7.2.1, 2.7.2.15 | GLX_RS09075 | -
Propionyladenylate:CoA propionyltransferase | CoA + Propionyladenylate -> AMP + H+ + Propionyl-CoA | cytosol | 6.2.1.1, 6.2.1.17 | GLX_RS00575 and GLX_RS15460 | -

Subsystem: Propanoate metabolism